Pentose and glucuronate interconversions in Salmonella enterica subsp enterica serovar Typhi str Ty2
Subsystem of AGORA2 Salmonella enterica subsp enterica serovar Typhi str Ty2, a genome-scale metabolic model of Salmonella enterica subsp enterica serovar Typhi str Ty2, version 2.01. It holds 27 reactions and 47 genes.

1. arabinose-5-phosphate isomerase (A5PISO), EC 5.3.1.13
   D-ribulose 5-phosphate(2-) <-> D-Arabinose 5-phosphate  (cytosol)
   Genes: T_RS16390 or (T_RS24665 or T_RS14855)
   MetaNetX MNXR300

2. altronate hydrolase (ALTRH), EC 4.2.1.7
   D-Altronate -> 2-Dehydro-3-deoxy-D-gluconate + H2O  (cytosol)
   Genes: T_RS11295
   MetaNetX MNXR686

3. 2-dehydro-3-deoxygluconokinase (DDGLK), EC 2.7.1.178, 2.7.1.45
   2-Dehydro-3-deoxy-D-gluconate + ATP -> 2-Dehydro-3-deoxy-D-gluconate 6-phosphate + ADP + H+  (cytosol)
   Genes: T_RS19865

4. 2-deoxy-D-gluconate 3-dehydrogenase (DGC3D2)
   2-Dehydro-3-deoxy-D-gluconate + NAD+ <-> 2,5-Diketo-3-deoxy-D-gluconate + H+ + NADH  (cytosol)
   Genes: WP_000602495.1 or T_RS14850

5. L-arabinose isomerase (ARAI), EC 5.3.1.4
   L-arabinose <-> L-Ribulose  (cytosol)
   Genes: (WP_000151698.1 or T_RS00530) or (WP_001170615.1 or T_RS03865 or T_RS06810 or T_RS18025 or T_RS03975)
   MetaNetX MNXR5440

6. 2-deoxy-D-gluconate 3-dehydrogenase (DOGDH)
   2-Deoxy-D-gluconate + NAD+ <-> 3-Dehydro-2-deoxy-D-gluconate + H+ + NADH  (cytosol)
   Genes: T_RS14850 or WP_000602495.1

7. D ribose aldose ketose isomerase (DRIBI)
   D-ribose <-> D-ribulose  (cytosol)
   Genes: T_RS08340
   MetaNetX MNXR71594

8. L-Galactono-1,4-lactone:oxygen 3-oxidoreductase (GLACOR)
   L-Galactono-1,4-lactone + O2 <-> L-ascorbate + Hydrogen peroxide + H+  (cytosol)
   Genes: WP_000853982.1

9. D-Galactono-1,4-lactone hydroxyacylhydrolase (GLHAH)
   gamma-D-Galactonolactone + H2O <-> D-Galactonate + H+  (cytosol)
   Genes: WP_000560526.1

10. ATP:D-galacturonate 1-phosphotransferase (GLRNTPT)
   ATP + D-Galacturonate <-> ADP + D-Galacturonate 1-phosphate  (cytosol)
   Genes: WP_000132082.1

11. glucuronate isomerase (D-glucuronate) (GUI1), EC 5.3.1.12
   D-glucuronate <-> D-Fructuronate  (cytosol)
   Genes: WP_000190176.1 or T_RS15500
   MetaNetX MNXR2849

12. Mannonate oxidoreductase (MANAO), EC 1.1.1.57
   D-Mannonate + NAD+ <-> D-Fructuronate + H+ + NADH  (cytosol)
   Genes: T_RS15495 or WP_000437132.1
   MetaNetX MNXR3421

13. glucuronate isomerase (D-galacturonate) (GUI2), EC 5.3.1.12
   D-Galacturonate <-> D-Tagaturonate  (cytosol)
   Genes: WP_000190176.1 or T_RS15500
   MetaNetX MNXR84894

14. 3-keto-L-gulonate 6-phosphate decarboxylase (KG6PDC), EC 4.1.1.85
   3-keto-L-gulonate-6-phosphate + H+ -> CO2 + L-Xylulose 5-phosphate  (cytosol)
   Genes: T_RS22575
   MetaNetX MNXR3177

15. L-ribulose-5-phosphate 3-epimerase (RB5PE), EC 5.1.3.22, 5.-.-.-
   L-Ribulose 5-phosphate <-> L-Xylulose 5-phosphate  (cytosol)
   Genes: 209261.6.4359_38.peg or 209261.6.4792_37.peg
   MetaNetX MNXR5347

16. lacaldehyde reductase (R-propane-1,2-diol forming) (LCARR), EC 1.1.1.77
   H+ + (R)-lactaldehyde + NADH <-> (R)-propane-1,2-diol + NAD+  (cytosol)
   Genes: WP_000013573.1 or T_RS14615 or WP_000009255.1
   MetaNetX MNXR30684

17. Lacaldehyde reductase (R-propane-1,2-diol forming), NADPH (LCARRy), EC 1.1.1.21
   H+ + (R)-lactaldehyde + NADPH <-> (R)-propane-1,2-diol + NADP+  (cytosol)
   Genes: T_RS04140
   MetaNetX MNXR15079

18. D-mannonate hydrolyase (MNNH), EC 4.2.1.8
   D-Mannonate -> 2-Dehydro-3-deoxy-D-gluconate + H2O  (cytosol)
   Genes: WP_000815487.1 or T_RS15490
   MetaNetX MNXR3617

19. ATP:D-ribulose-5-phosphate 1-phosphotransferase (PRKIN), EC 2.7.1.19
   ATP + D-ribulose 5-phosphate(2-) <-> ADP + H+ + D-Ribulose 1,5-bisphosphate  (cytosol)
   Genes: WP_001274690.1 or T_RS23495
   MetaNetX MNXR8268

20. L-ribulose-phosphate 4-epimerase (RBP4E), EC 5.1.3.4
   L-Ribulose 5-phosphate <-> D-xylulose 5-phosphate(2-)  (cytosol)
   Genes: T_RS00525 or WP_000893174.1 or WP_000888641.1
   MetaNetX MNXR4588

21. Rhamnulokinase (RMK2), EC 2.7.1.5
   ATP + L-xylulose <-> ADP + H+ + L-Xylulose 1-phosphate  (cytosol)
   Genes: T_RS18145 or WP_000143961.1
   MetaNetX MNXR73818

22. UDP galactose:undecaprenyl-phosphate galactose phosphotransferase (UCPGPT)
   Undecaprenyl phosphate + UDP-D-galactose(2-) <-> alpha-D-Galactosyl-diphosphoundecaprenol + UMP  (cytosol)
   Genes: T_RS03985

23. UDP-glucose 4,6-hydro-lyase (UDP-4-dehydro-6-deoxy-D-glucose-forming) (UDPG46HL)
   UDPglucose <-> H2O + UDP-4-dehydro-6-deoxy-D-glucose  (cytosol)
   Genes: T_RS15490 or WP_000815487.1

24. UDPglucoseNAD+ oxidoreductase (UDPGDr), EC 1.1.1.22
   H2O + 2 NAD+ + UDPglucose <-> 3 H+ + 2 NADH + UDP-D-glucuronate  (cytosol)
   Genes: WP_000704814.1 or T_RS03995 or T_RS22155
   MetaNetX MNXR70030

25. xylose isomerase (XYLI1), EC 5.3.1.5
   aldehydo-D-xylose <-> D-xylulose  (cytosol)
   Genes: (WP_001149568.1 or T_RS19630) or (T_RS20985 or WP_000790033.1)
   MetaNetX MNXR93714

26. 3-Dehydro-L-gulonate:NAD+ 2-oxidoreductase (3DGUR), EC 1.1.1.130
   3-dehydro-L-gulonate + NADP+ <-> (4R,5S)-4,5,6-trihydroxy-2,3-dioxohexanoate + H+ + NADPH  (cytosol)
   Genes: T_RS19590 or T_RS19590
   MetaNetX MNXR5409

27. 2,3 dioxo-L-gulonate reductase (DOGULNR), EC 1.1.1.-
   (4R,5S)-4,5,6-trihydroxy-2,3-dioxohexanoate + H+ + NADH -> 3-dehydro-L-gulonate + NAD+  (cytosol)
   Genes: T_RS19590 or T_RS19590
   MetaNetX MNXR1722

Genes: T_RS19590, T_RS16390, T_RS24665, T_RS14855, T_RS11295, WP_000151698.1, T_RS00530, WP_001170615.1, T_RS03865, T_RS06810, T_RS18025, T_RS03975, T_RS19865, WP_000602495.1, T_RS14850, T_RS08340, WP_000853982.1, WP_000560526.1, WP_000132082.1, WP_000190176.1, T_RS15500, T_RS22575, WP_000013573.1, T_RS14615, WP_000009255.1, T_RS04140, T_RS15495, WP_000437132.1, WP_000815487.1, T_RS15490, WP_001274690.1, T_RS23495, 209261.6.4359_38.peg, 209261.6.4792_37.peg, T_RS00525, WP_000893174.1, WP_000888641.1, T_RS18145, WP_000143961.1, T_RS03985, WP_000704814.1, T_RS03995, T_RS22155, WP_001149568.1, T_RS19630, T_RS20985, WP_000790033.1